AGORA2 Staphylococcus aureus subsp aureus 118, a genome-scale metabolic model of Staphylococcus aureus subsp aureus 118: subsystems with one or two reactions

Polycyclic aromatic hydrocarbon degradation
- 1-Hydroxy-2-naphthoate + 2 H+ + NADH + O2 → 1,2-Naphthalenediol + CO2 + H2O + NAD+ in the cytosol. Salicylate hydroxylase (EC 1.14.13.1), encoded by OOI_RS0106410.
- H+ + NADH + O2 + Salicylic acid, o-Hydroxybenzoic acid → Catechol + CO2 + H2O + NAD+ in the cytosol. salicylate,NADH:oxygen oxidoreductase (1-hydroxylating, decarboxylating) (EC 1.14.13.1), encoded by OOI_RS0106410.

Benzoate degradation
- 2-Hydroxymuconate ⇌ 4-Oxalocrotonate in the cytosol. 4-oxalocrotonate tautomerase (EC 5.3.2.6), encoded by OOI_RS0100180.

Vitamin B6 metabolism
- H2O + O-Phospho-4-hydroxy-L-threonine → 4-Hydroxy-L-threonine + phosphate in the cytosol. 4-Hydroxy-L-threonine synthase (EC 4.2.3.1), encoded by OOI_RS0100375.
- Glyceraldehyde 3-phosphate + L-glutamine + D-ribulose 5-phosphate(2-) → L-glutamate + 3 H2O + H+ + phosphate + Pyridoxal 5-phosphate in the cytosol. Pyridoxine biosynthesis glutamine amidotransferase (EC 2.4.2.-), encoded by OOI_RS0113595 or OOI_RS0113590.

Aminobenzoate degradation
- 4-nitrophenyl phosphate(2-) + H2O → H+ + phosphate + 4-Hydroxynitrobenzene, p-Nitrophenol in the cytosol. 4-Nitrophenyl phosphate phosphohydrolase (EC 3.1.3.1, 3.1.3.2, 3.1.3.41), encoded by OOI_RS0112085.
- Benzamide + H2O → benzoate + Ammonium in the cytosol. Acylamide aminohydrolase (EC 3.5.1.4), encoded by OOI_RS0107970.

Methane metabolism
- formaldehyde + D-ribulose 5-phosphate(2-) ⇌ D-arabino-6-Phospho-hex-3-ulose in the cytosol. D-arabino-3-Hexulose 6-phosphate formaldehyde-lyase (EC 4.1.2.43), encoded by OOI_RS0108410.
- D-arabino-6-Phospho-hex-3-ulose ⇌ D-Fructose 6-phosphate in the cytosol. 6-phospho-3-hexuloisomerase (EC 5.3.1.27), encoded by OOI_RS0108415.

Oxidative phosphorylation
- 4 H+ [cytosol] + 0.5 O2 [cytosol] + Ubiquinol-8 [cytosol] → H2O [cytosol] + 4 H+ [extracellular space] + Ubiquinone-8 [cytosol]. Cytochrome Cbb3 oxidase (Ubiquinol) (EC 1.10.3.10), encoded by 1144271.3.610_10.peg or 1144271.3.611_9.peg or 1144271.3.612_11.peg or 1144271.3.613_12.peg.
- H2O + Diphosphate → H+ + 2 phosphate in the cytosol. Inorganic Diphosphatase (EC 3.6.1.1), encoded by OOI_RS0110525.

tRNA Charging
- L-Glutamyl-tRNA(Glu) + H+ + NADPH → L-Glutamate 1-semialdehyde + NADP+ + tRNA (Glu) in the cytosol. glutamyl-tRNA reductase (EC 1.2.1.70), encoded by OOI_RS0101345.
- ATP + L-glutamate + tRNA (Glu) → AMP + L-Glutamyl-tRNA(Glu) + Diphosphate in the cytosol. Glutamyl-tRNA synthetase (EC 6.1.1.17), encoded by OOI_RS0113640.

Miscellaneous
- CO2 + H2O ⇌ H+ + Bicarbonate in the cytosol. Carboxylic Acid Dissociation (EC 4.2.1.1), no gene assigned.

Selenoamino acid metabolism
- H2O + selenomethionine ⇌ 2-Oxobutanoate + Methaneselenol + Ammonium in the cytosol. Cystathionine Gamma-Lyase (EC 4.4.1.1), encoded by 1144271.3.1509.peg.

Biosynthesis of siderophore group nonribosomal peptides
- H2O + Isochorismate → 2,3-Dihydro-2,3-dihydroxybenzoate + Pyruvate in the cytosol. isochorismatase (EC 3.3.2.1), encoded by OOI_RS0105345.

Nitrogen metabolism
- NADH + 2 Nitric oxide + 2 O2 → H+ + NAD+ + 2 Nitrate in the cytosol. nitric oxide dioxygenase (EC 1.14.12.17), encoded by 1144271.3.2449_87.peg.
- NADPH + 2 Nitric oxide + 2 O2 → H+ + NADP+ + 2 Nitrate in the cytosol. nitric oxide dioxygenase (EC 1.14.12.17), encoded by 1144271.3.2449_87.peg.

Lipoate metabolism
- ATP + Lipoate ⇌ lipoyl-AMP(1-) + Diphosphate in the cytosol. RE1944 (EC 2.3.1.65), encoded by OOI_RS0103110 or OOI_RS0105895.

Sulfur metabolism
- 5 H+ + 3 NADPH + Sulfite → 3 H2O + Hydrogen sulfide + 3 NADP+ in the cytosol. sulfite reductase (NADPH2) (EC 1.8.1.2), encoded by 1144271.3.2192_15.peg.
- H+ + NADPH + Oxidized thioredoxin ⇌ NADP+ + Reduced thioredoxin in the cytosol. Thioredoxin reductase (EC 1.8.1.9), encoded by OOI_RS0102260 or OOI_RS0112740 or OOI_RS0111270.

Others
- H2O + Peptide-L-methionine + Oxidized thioredoxin ⇌ Peptide-L-methionine (R)-S-oxide + Reduced thioredoxin in the cytosol. Peptide-methionine thioredoxin-disulfide S-oxidoreductase, encoded by OOI_RS0103895.